EMBL GEMs Salmonella enterica subsp enterica serovar Typhi str CT18: Transport, Inner Membrane (part 1 of 2)
Organism: Salmonella enterica subsp enterica serovar Typhi str CT18
284 reactions and 215 genes.
The model file names no subsystems; reactions are grouped by the subsystem or pathway that their identifiers have in BiGG, VMH, KEGG or MetaCyc, so a group may be only a fragment of its pathway.

1. 1,2 diacylglycerol transport via flipping (periplasm to cytoplasm, n-C16:1)
   1,2-Diacyl-sn-glycerol (dihexadec-9-enoyl, n-C16:1) [periplasm] => 1,2-Diacyl-sn-glycerol (dihexadec-9-enoyl, n-C16:1) [cytosol]

2. 1,2 diacylglycerol transport via flipping (periplasm to cytoplasm, n-C18:1)
   1,2-Diacyl-sn-glycerol (dioctadec-11-enoyl, n-C18:1) [periplasm] => 1,2-Diacyl-sn-glycerol (dioctadec-11-enoyl, n-C18:1) [cytosol]

3. (R)-Propane-1,2-diol facilitated transport (periplasm)
   (R)-Propane-1,2-diol [periplasm] <=> (R)-Propane-1,2-diol [cytosol]

4. (S)-Propane-1,2-diol facilitated transport (periplasm)
   (S)-Propane-1,2-diol [periplasm] <=> (S)-Propane-1,2-diol [cytosol]
   Genes: NP_456587.1

5. 1,4-alpha-D-glucan transport via ABC system (periplasm)
   ATP [cytosol] + H2O [cytosol] + 1,4-alpha-D-glucan [periplasm] => 1,4-alpha-D-glucan [cytosol] + ADP [cytosol] + H+ [cytosol] + Phosphate [cytosol]
   Genes: NP_458525.1 and NP_458526.1 and NP_458527.1 and NP_458528.1

6. 2-Acyl-sn-glycero-3-phosphatidate (n-C12:0) transporter via facilitated diffusion (periplasm)
   2-dodecanoyl-sn-glycerol 3-phosphate [periplasm] => 2-dodecanoyl-sn-glycerol 3-phosphate [cytosol]
   Genes: NP_457403.1

7. 2-Acyl-sn-glycero-3-phosphatidate (n-C14:0) transporter via facilitated diffusion (periplasm)
   2-tetradecanoyl-sn-glycerol 3-phosphate [periplasm] => 2-tetradecanoyl-sn-glycerol 3-phosphate [cytosol]
   Genes: NP_457403.1

8. 2-Acyl-sn-glycero-3-phosphatidate (n-C14:1) transporter via facilitated diffusion (periplasm)
   2-tetradec-7-enoyl-sn-glycerol 3-phosphate [periplasm] => 2-tetradec-7-enoyl-sn-glycerol 3-phosphate [cytosol]
   Genes: NP_457403.1

9. 2-Acyl-sn-glycero-3-phosphatidate (n-C16:0) transporter via facilitated diffusion (periplasm)
   2-hexadecanoyl-sn-glycerol 3-phosphate [periplasm] => 2-hexadecanoyl-sn-glycerol 3-phosphate [cytosol]
   Genes: NP_457403.1

10. 2-Acyl-sn-glycero-3-phosphatidate (n-C16:1) transporter via facilitated diffusion (periplasm)
   2-hexadec-9-enoyl-sn-glycerol 3-phosphate [periplasm] => 2-hexadec-9-enoyl-sn-glycerol 3-phosphate [cytosol]
   Genes: NP_457403.1

11. 2-Acyl-sn-glycero-3-phosphatidate (n-C18:0) transporter via facilitated diffusion (periplasm)
   2-octadecanoyl-sn-glycerol 3-phosphate [periplasm] => 2-octadecanoyl-sn-glycerol 3-phosphate [cytosol]
   Genes: NP_457403.1

12. 2-Acyl-sn-glycero-3-phosphatidate (n-C18:1) transporter via facilitated diffusion (periplasm)
   2-octadec-11-enoyl-sn-glycerol 3-phosphate [periplasm] => 2-octadec-11-enoyl-sn-glycerol 3-phosphate [cytosol]
   Genes: NP_457403.1

13. 2-Acyl-sn-glycero-3-phosphoethanolamine (n-C12:0) transporter via facilitated diffusion (periplasm)
   2-Acyl-sn-glycero-3-phosphoethanolamine (n-C12:0) [periplasm] => 2-Acyl-sn-glycero-3-phosphoethanolamine (n-C12:0) [cytosol]
   Genes: NP_457403.1

14. 2-Acyl-sn-glycero-3-phosphoethanolamine (n-C14:0) transporter via facilitated diffusion (periplasm)
   2-Acyl-sn-glycero-3-phosphoethanolamine (n-C14:0) [periplasm] => 2-Acyl-sn-glycero-3-phosphoethanolamine (n-C14:0) [cytosol]
   Genes: NP_457403.1

15. 2-Acyl-sn-glycero-3-phosphoethanolamine (n-C14:1) transporter via facilitated diffusion (periplasm)
   2-Acyl-sn-glycero-3-phosphoethanolamine (n-C14:1) [periplasm] => 2-Acyl-sn-glycero-3-phosphoethanolamine (n-C14:1) [cytosol]
   Genes: NP_457403.1

16. 2-Acyl-sn-glycero-3-phosphoethanolamine (n-C16:0) transporter via facilitated diffusion (periplasm)
   2-Acyl-sn-glycero-3-phosphoethanolamine (n-C16:0) [periplasm] => 2-Acyl-sn-glycero-3-phosphoethanolamine (n-C16:0) [cytosol]
   Genes: NP_457403.1

17. 2-Acyl-sn-glycero-3-phosphoethanolamine (n-C16:1) transporter via facilitated diffusion (periplasm)
   2-Acyl-sn-glycero-3-phosphoethanolamine (n-C16:1) [periplasm] => 2-Acyl-sn-glycero-3-phosphoethanolamine (n-C16:1) [cytosol]
   Genes: NP_457403.1

18. 2-Acyl-sn-glycero-3-phosphoethanolamine (n-C18:0) transporter via facilitated diffusion (periplasm)
   2-Acyl-sn-glycero-3-phosphoethanolamine (n-C18:0) [periplasm] => 2-Acyl-sn-glycero-3-phosphoethanolamine (n-C18:0) [cytosol]
   Genes: NP_457403.1

19. 2-Acyl-sn-glycero-3-phosphoethanolamine (n-C18:1) transporter via facilitated diffusion (periplasm)
   2-Acyl-sn-glycero-3-phosphoethanolamine (n-C18:1) [periplasm] => 2-Acyl-sn-glycero-3-phosphoethanolamine (n-C18:1) [cytosol]
   Genes: NP_457403.1

20. 2-Acyl-sn-glycero-3-phosphoglycerol (n-C12:0) transporter via facilitated diffusion (periplasm)
   2-Acyl-sn-glycero-3-phosphoglycerol (n-C12:0) [periplasm] => 2-Acyl-sn-glycero-3-phosphoglycerol (n-C12:0) [cytosol]
   Genes: NP_457403.1

21. 2-Acyl-sn-glycero-3-phosphoglycerol (n-C14:0) transporter via facilitated diffusion (periplasm)
   2-Acyl-sn-glycero-3-phosphoglycerol (n-C14:0) [periplasm] => 2-Acyl-sn-glycero-3-phosphoglycerol (n-C14:0) [cytosol]
   Genes: NP_457403.1

22. 2-Acyl-sn-glycero-3-phosphoglycerol (n-C14:1) transporter via facilitated diffusion (periplasm)
   2-Acyl-sn-glycero-3-phosphoglycerol (n-C14:1) [periplasm] => 2-Acyl-sn-glycero-3-phosphoglycerol (n-C14:1) [cytosol]
   Genes: NP_457403.1

23. 2-Acyl-sn-glycero-3-phosphoglycerol (n-C16:0) transporter via facilitated diffusion (periplasm)
   2-Acyl-sn-glycero-3-phosphoglycerol (n-C16:0) [periplasm] => 2-Acyl-sn-glycero-3-phosphoglycerol (n-C16:0) [cytosol]
   Genes: NP_457403.1

24. 2-Acyl-sn-glycero-3-phosphoglycerol (n-C16:1) transporter via facilitated diffusion (periplasm)
   2-Acyl-sn-glycero-3-phosphoglycerol (n-C16:1) [periplasm] => 2-Acyl-sn-glycero-3-phosphoglycerol (n-C16:1) [cytosol]
   Genes: NP_457403.1

25. 2-Acyl-sn-glycero-3-phosphoglycerol (n-C18:0) transporter via facilitated diffusion (periplasm)
   2-Acyl-sn-glycero-3-phosphoglycerol (n-C18:0) [periplasm] => 2-Acyl-sn-glycero-3-phosphoglycerol (n-C18:0) [cytosol]
   Genes: NP_457403.1

26. 2-Acyl-sn-glycero-3-phosphoglycerol (n-C18:1) transporter via facilitated diffusion (periplasm)
   2-Acyl-sn-glycero-3-phosphoglycerol (n-C18:1) [periplasm] => 2-Acyl-sn-glycero-3-phosphoglycerol (n-C18:1) [cytosol]
   Genes: NP_457403.1

27. 2DHGLCNkt tpp
   H+ [periplasm] + 2-Dehydro-D-gluconate [periplasm] => H+ [cytosol] + 2-Dehydro-D-gluconate [cytosol]
   Genes: NP_458849.1

28. D Glycerate 2 phosphate phosphate antiporter periplasm
   Phosphate [cytosol] + D-Glycerate 2-phosphate [periplasm] => D-Glycerate 2-phosphate [cytosol] + Phosphate [periplasm]
   Genes: NP_456941.1

29. 3-hydroxypropionate transport via proton symport (periplasm)
   3-Hydroxypropanoate [cytosol] + H+ [cytosol] => 3-Hydroxypropanoate [periplasm] + H+ [periplasm]

30. 3 Phospho D glycerate phosphate antiporter periplasm
   Phosphate [cytosol] + 3-Phospho-D-glycerate [periplasm] => 3-Phospho-D-glycerate [cytosol] + Phosphate [periplasm]
   Genes: NP_456941.1

31. 4 hydroxyphenylacetate transport in via proton symport periplasm
   H+ [periplasm] + 4-Hydroxyphenylacetate [periplasm] => H+ [cytosol] + 4-Hydroxyphenylacetate [cytosol]
   Genes: NP_455603.1 or NP_456704.1 or NP_456833.1

32. 4-hydroxy-L-threonine transport
   H+ [periplasm] + 4-Hydroxy-L-threonine [periplasm] <=> 4-Hydroxy-L-threonine [cytosol] + H+ [cytosol]

33. 5-Dehydro-D-gluconate transport via proton symport, reversible (periplasm)
   5-Dehydro-D-gluconate [periplasm] + H+ [periplasm] <=> 5-Dehydro-D-gluconate [cytosol] + H+ [cytosol]

34. 5-Methylthio-D-ribose transport via proton symport (periplasm)
   5-Methylthio-D-ribose [cytosol] + H+ [cytosol] => 5-Methylthio-D-ribose [periplasm] + H+ [periplasm]

35. Acetoacetate transport via proton symport  (periplasm)
   Acetoacetate [periplasm] + H+ [periplasm] <=> Acetoacetate [cytosol] + H+ [cytosol]

36. Acetaldehyde reversible transport (periplasm)
   Acetaldehyde [periplasm] <=> Acetaldehyde [cytosol]
   Genes: none (spontaneous)

37. N-acetylneuraminate proton symport (periplasm)
   N-Acetylneuraminate [periplasm] + H+ [periplasm] => N-Acetylneuraminate [cytosol] + H+ [cytosol]
   Genes: NP_457716.1

38. Cisaconitate transport periplasm
   Cis-Aconitate [periplasm] => Cis-Aconitate [cytosol]

39. O-Acetyl-L-serine export via facilitated transport
   O-Acetyl-L-serine [cytosol] => O-Acetyl-L-serine [periplasm]
   Genes: NP_455963.1 or NP_457120.1 or NP_458829.1

40. Na+/Acetate symport (periplasm)
   Acetate [periplasm] + Sodium [periplasm] <=> Acetate [cytosol] + Sodium [cytosol]
   Genes: NP_458571.1

41. Adenine transport via proton symport (reversible) (periplasm)
   Adenine [periplasm] + H+ [periplasm] <=> Adenine [cytosol] + H+ [cytosol]
   Genes: NP_458095.3 or NP_458181.1 or NP_458566.1

42. Adenosine transport in via proton symport (periplasm)
   Adenosine [periplasm] + H+ [periplasm] <=> Adenosine [cytosol] + H+ [cytosol]
   Genes: NP_456952.1 or NP_456958.1 or NP_457506.1

43. 2-oxoglutarate reversible transport via symport (periplasm)
   2-Oxoglutarate [periplasm] + H+ [periplasm] <=> 2-Oxoglutarate [cytosol] + H+ [cytosol]
   Genes: NP_455250.1 or NP_457129.1

44. D-alanyl-D-alanine (DalaDala) transport via ABC system (periplasm)
   ATP [cytosol] + H2O [cytosol] + D-Alanyl-D-alanine [periplasm] => ADP [cytosol] + D-Alanyl-D-alanine [cytosol] + H+ [cytosol] + Phosphate [cytosol]
   Genes: (NP_455800.1 and NP_456774.1 and NP_458289.1 and NP_458291.1 and NP_458292.1) or (NP_458289.1 and NP_458290.1 and NP_458291.1 and NP_458292.1 and NP_458293.1)

45. L-alanine transport in via proton symport (periplasm)
   L-Alanine [periplasm] + H+ [periplasm] => L-Alanine [cytosol] + H+ [cytosol]
   Genes: NP_457817.1 or NP_458832.1

46. L-alanine transport in via sodium symport (periplasm)
   L-Alanine [periplasm] + Sodium [periplasm] => L-Alanine [cytosol] + Sodium [cytosol]
   Genes: NP_454616.1

47. Allantoin transport in via proton symport (periplasm)
   Allantoin [periplasm] + H+ [periplasm] <=> Allantoin [cytosol] + H+ [cytosol]

48. L-asparagine reversible transport via proton symport (periplasm)
   L-Asparagine [periplasm] + H+ [periplasm] <=> L-Asparagine [cytosol] + H+ [cytosol]
   Genes: NP_455912.1

49. Arsenite transporter via sodium antiport (periplasm)
   Arsenite [cytosol] + Sodium [periplasm] => Sodium [cytosol] + Arsenite [periplasm]

50. Arsenate reversible transport via symport (periplasm)
   H+ [periplasm] + Arsenate [periplasm] <=> Arsenate [cytosol] + H+ [cytosol]

51. L-aspartate transport via ABC system (periplasm), EC 3.6.3.21
   ATP [cytosol] + H2O [cytosol] + L-Aspartate [periplasm] => ADP [cytosol] + L-Aspartate [cytosol] + H+ [cytosol] + Phosphate [cytosol]
   Genes: NP_455231.1 and NP_455232.1 and NP_455233.1 and NP_455234.1

52. Aspartate transport via proton symport (2 H) (periplasm)
   L-Aspartate [periplasm] + 2 H+ [periplasm] => L-Aspartate [cytosol] + 2 H+ [cytosol]
   Genes: NP_458305.1

53. L-asparate transport via proton symport (3 H) (periplasm)
   L-Aspartate [periplasm] + 3 H+ [periplasm] => L-Aspartate [cytosol] + 3 H+ [cytosol]
   Genes: NP_458600.1 or NP_458763.1

54. L-aspartate transport in via proton symport (periplasm)
   L-Aspartate [periplasm] + H+ [periplasm] => L-Aspartate [cytosol] + H+ [cytosol]
   Genes: NP_458582.1

55. Beta-alanine transport in via proton symport (periplasm)
   Beta-Alanine [periplasm] + H+ [periplasm] => Beta-Alanine [cytosol] + H+ [cytosol]
   Genes: NP_457817.1 or NP_458832.1

56. L-Cysteinylglycine (Cys-Gly) transport via ABC system (periplasm)
   ATP [cytosol] + H2O [cytosol] + Cys-Gly [periplasm] => ADP [cytosol] + Cys-Gly [cytosol] + H+ [cytosol] + Phosphate [cytosol]
   Genes: (NP_455800.1 and NP_456774.1 and NP_458289.1 and NP_458291.1 and NP_458292.1) or (NP_458289.1 and NP_458290.1 and NP_458291.1 and NP_458292.1 and NP_458293.1)

57. Choline transport via ABC system (periplasm)
   ATP [cytosol] + H2O [cytosol] + Choline [periplasm] => ADP [cytosol] + Choline [cytosol] + H+ [cytosol] + Phosphate [cytosol]
   Genes: (NP_455985.1 and NP_455986.1 and NP_455988.1) or (NP_455986.1 and NP_455987.1 and NP_455988.1) or (NP_456722.1 and NP_456723.1 and NP_456724.1 and NP_456725.1)

58. CITt kt
   Citrate [periplasm] + H+ [periplasm] => Citrate [cytosol] + H+ [cytosol]
   Genes: NP_455250.1

59. CO2 transporter via diffusion (periplasm)
   CO2 [periplasm] <=> CO2 [cytosol]
   Genes: none (spontaneous)

60. L-carnitine transport via ABC system (periplasm)
   ATP [cytosol] + H2O [cytosol] + L-Carnitine [periplasm] => ADP [cytosol] + L-Carnitine [cytosol] + H+ [cytosol] + Phosphate [cytosol]
   Genes: (NP_455985.1 and NP_455986.1 and NP_455988.1) or (NP_455986.1 and NP_455987.1 and NP_455988.1) or (NP_457208.1 and NP_457209.1 and NP_457692.1)

61. L-carnitine outward transport (H+ antiport)
   L-Carnitine [periplasm] + H+ [periplasm] <=> L-Carnitine [cytosol] + H+ [cytosol]
   Genes: NP_458589.1

62. Carnitine/butyrobetaine antiporter (periplasm)
   Gamma-butyrobetaine [cytosol] + L-Carnitine [periplasm] => L-Carnitine [cytosol] + Gamma-butyrobetaine [periplasm]
   Genes: NP_454684.1

63. Cytosine transport in via proton symport (periplasm)
   Cytosine [periplasm] + H+ [periplasm] => Cytosine [cytosol] + H+ [cytosol]
   Genes: NP_457712.1

64. Crotonobetaine transport via ABC system (periplasm)
   ATP [cytosol] + H2O [cytosol] + Crotonobetaine [periplasm] => ADP [cytosol] + Crotonobetaine [cytosol] + H+ [cytosol] + Phosphate [cytosol]
   Genes: NP_457208.1 and NP_457209.1 and NP_457692.1

65. Cronobetaine outward transport (H+ antiport)
   Crotonobetaine [periplasm] + H+ [periplasm] <=> Crotonobetaine [cytosol] + H+ [cytosol]
   Genes: NP_458589.1

66. Cyanate transport via proton symport (periplasm)
   Cyanate [periplasm] + H+ [periplasm] => Cyanate [cytosol] + H+ [cytosol]
   Genes: NP_456231.1

67. D-cysteine uptake via ABC system (periplasm)
   ATP [cytosol] + H2O [cytosol] + D-Cysteine [periplasm] => ADP [cytosol] + D-Cysteine [cytosol] + H+ [cytosol] + Phosphate [cytosol]

68. Cytidine transport in via proton symport (periplasm)
   Cytidine [periplasm] + H+ [periplasm] <=> Cytidine [cytosol] + H+ [cytosol]
   Genes: NP_456952.1 or NP_456958.1 or NP_457506.1

69. Deoxyadenosine transport in via proton symport (periplasm)
   Deoxyadenosine [periplasm] + H+ [periplasm] => Deoxyadenosine [cytosol] + H+ [cytosol]
   Genes: NP_456952.1 or NP_457506.1

70. D-alanine transport in via proton symport (periplasm)
   D-Alanine [periplasm] + H+ [periplasm] => D-Alanine [cytosol] + H+ [cytosol]
   Genes: NP_457817.1 or NP_458832.1

71. Deoxycytidine transport in via proton symport (periplasm)
   Deoxycytidine [periplasm] + H+ [periplasm] => Deoxycytidine [cytosol] + H+ [cytosol]
   Genes: NP_456952.1 or NP_457506.1

72. 2-dehydro-3-deoxy-D-gluconate transport via proton symport, reversible (periplasm)
   2-Dehydro-3-deoxy-D-gluconate [periplasm] + H+ [periplasm] <=> 2-Dehydro-3-deoxy-D-gluconate [cytosol] + H+ [cytosol]
   Genes: NP_454774.1

73. Deoxyguanosine transport in via proton symport (periplasm)
   Deoxyguanosine [periplasm] + H+ [periplasm] => Deoxyguanosine [cytosol] + H+ [cytosol]
   Genes: NP_457506.1

74. Dihydroxyacetone transport via facilitated diffusion (periplasm)
   Dihydroxyacetone [periplasm] <=> Dihydroxyacetone [cytosol]

75. Deoxyinosine transport in via proton symport (periplasm)
   Deoxyinosine [periplasm] + H+ [periplasm] => Deoxyinosine [cytosol] + H+ [cytosol]
   Genes: NP_457506.1

76. D-lactate transport via proton symport (periplasm)
   H+ [periplasm] + D-Lactate [periplasm] <=> H+ [cytosol] + D-Lactate [cytosol]
   Genes: NP_455161.1 or NP_458234.1

77. Deoxy D ribose transport via proton symport periplasm
   H+ [periplasm] + Deoxyribose [periplasm] <=> H+ [cytosol] + Deoxyribose [cytosol]
   Genes: NP_458145.1

78. D-serine transport in via proton symport (periplasm)
   H+ [periplasm] + D-Serine [periplasm] => H+ [cytosol] + D-Serine [cytosol]
   Genes: NP_457817.1 or NP_458832.1

79. Deoxyuridine transport in via proton symport (periplasm)
   Deoxyuridine [periplasm] + H+ [periplasm] => Deoxyuridine [cytosol] + H+ [cytosol]
   Genes: NP_456952.1 or NP_457506.1

80. 1-deoxy-d-xyluose transport
   H+ [periplasm] + 1-deoxy-D-xylulose [periplasm] => 1-deoxy-D-xylulose [cytosol] + H+ [cytosol]

81. Ethanol reversible transport via diffusion (periplasm)
   Ethanol [periplasm] <=> Ethanol [cytosol]
   Genes: none (spontaneous)

82. Fructose-6-phosphate transport via phosphate antiport (periplasm)
   2 Phosphate [cytosol] + D-Fructose 6-phosphate [periplasm] => D-Fructose 6-phosphate [cytosol] + 2 Phosphate [periplasm]
   Genes: NP_458150.1

83. Formaldehyde transport via diffusion (periplasm)
   Formaldehyde [periplasm] <=> Formaldehyde [cytosol]
   Genes: none (spontaneous)

84. Iron (II) transport via ABC system (GTP) (periplasm)
   GTP [cytosol] + H2O [cytosol] + Fe2+ [periplasm] => Fe2+ [cytosol] + GDP [cytosol] + H+ [cytosol] + Phosphate [cytosol]
   Genes: NP_456294.1

85. Iron (III) transport via ABC system (GTP) (periplasm)
   GTP [cytosol] + H2O [cytosol] + Fe3+ [periplasm] => Fe3+ [cytosol] + GDP [cytosol] + H+ [cytosol] + Phosphate [cytosol]
   Genes: NP_456294.1

86. Enterochelin transport2 via ABC system periplasm
   ATP [cytosol] + Enterochelin [cytosol] + H2O [cytosol] => ADP [cytosol] + H+ [cytosol] + Phosphate [cytosol] + Enterochelin [periplasm]
   Genes: NP_457174.1

87. Enterochelin transport (secretion)
   Enterochelin [cytosol] + H+ [periplasm] => H+ [cytosol] + Enterochelin [periplasm]
   Genes: NP_455169.1

88. Formamide transport
   Formamide [cytosol] <=> Formamide [periplasm]

89. D-fructuronate transport via proton symport, reversible (periplasm)
   D-Fructuronate [periplasm] + H+ [periplasm] <=> D-Fructuronate [cytosol] + H+ [cytosol]

90. L-fucose transport via proton symport (periplasm)
   L-Fucose [periplasm] + H+ [periplasm] <=> L-Fucose [cytosol] + H+ [cytosol]
   Genes: NP_457370.1

91. Fumarate transport via proton symport (2 H) (periplasm)
   Fumarate [periplasm] + 2 H+ [periplasm] => Fumarate [cytosol] + 2 H+ [cytosol]
   Genes: NP_458305.1

92. Succinate:fumarate antiporter (periplasm)
   Succinate [cytosol] + Fumarate [periplasm] <=> Fumarate [cytosol] + Succinate [periplasm]
   Genes: NP_455204.1 or NP_458600.1 or NP_458763.1

93. Succinate transport via proton symport (2 H) (periplasm)
   2 H+ [periplasm] + Succinate [periplasm] => 2 H+ [cytosol] + Succinate [cytosol]
   Genes: NP_458305.1

94. Citrate transport via succinate antiport (periplasm)
   Succinate [cytosol] + Citrate [periplasm] => Citrate [cytosol] + Succinate [periplasm]
   Genes: NP_455195.1

95. Succintate transport via proton symport (3 H) (periplasm)
   3 H+ [periplasm] + Succinate [periplasm] => 3 H+ [cytosol] + Succinate [cytosol]
   Genes: NP_458600.1 or NP_458763.1

96. Tartrate/succinate antiporter (periplasm)
   Succinate [cytosol] + L-tartrate [periplasm] <=> L-tartrate [cytosol] + Succinate [periplasm]

97. Fumarate transport via proton symport (3 H) (periplasm)
   Fumarate [periplasm] + 3 H+ [periplasm] => Fumarate [cytosol] + 3 H+ [cytosol]
   Genes: NP_455204.1 or NP_458600.1 or NP_458763.1

98. Sn-glycerol-3-phosphocholine transport via ABC system (periplasm)
   ATP [cytosol] + H2O [cytosol] + Sn-Glycero-3-phosphocholine [periplasm] => ADP [cytosol] + Sn-Glycero-3-phosphocholine [cytosol] + H+ [cytosol] + Phosphate [cytosol]
   Genes: NP_458362.1 and NP_458363.1 and NP_458364.1 and NP_458365.1

99. Sn-glycerol-3-phosphoethanolamine transport via ABC system (periplasm)
   ATP [cytosol] + H2O [cytosol] + Sn-Glycero-3-phosphoethanolamine [periplasm] => ADP [cytosol] + Sn-Glycero-3-phosphoethanolamine [cytosol] + H+ [cytosol] + Phosphate [cytosol]
   Genes: NP_458362.1 and NP_458363.1 and NP_458364.1 and NP_458365.1

100. Sn-glycerol-3-phosphoglycerol transport via ABC system (periplasm)
   ATP [cytosol] + H2O [cytosol] + Glycerophosphoglycerol [periplasm] => ADP [cytosol] + Glycerophosphoglycerol [cytosol] + H+ [cytosol] + Phosphate [cytosol]
   Genes: NP_458362.1 and NP_458363.1 and NP_458364.1 and NP_458365.1

101. Sn-glycerol-3-phosphoethanolamine transport via ABC system (periplasm)
   ATP [cytosol] + H2O [cytosol] + Sn-Glycero-3-phospho-1-inositol [periplasm] => ADP [cytosol] + Sn-Glycero-3-phospho-1-inositol [cytosol] + H+ [cytosol] + Phosphate [cytosol]
   Genes: NP_458362.1 and NP_458363.1 and NP_458364.1 and NP_458365.1

102. Sn-glycerol-3-phosphoserine transport via ABC system (periplasm)
   ATP [cytosol] + H2O [cytosol] + Glycerophosphoserine [periplasm] => ADP [cytosol] + Glycerophosphoserine [cytosol] + H+ [cytosol] + Phosphate [cytosol]
   Genes: NP_458362.1 and NP_458363.1 and NP_458364.1 and NP_458365.1

103. Glucose-6-phosphate transport via phosphate antiport (periplasm)
   2 Phosphate [cytosol] + D-Glucose 6-phosphate [periplasm] => D-Glucose 6-phosphate [cytosol] + 2 Phosphate [periplasm]
   Genes: NP_458150.1

104. D-galactonate transport via proton symport (periplasm)
   D-Galactonate [periplasm] + H+ [periplasm] => D-Galactonate [cytosol] + H+ [cytosol]

105. D-galactarte transport via proton symport, reversible (periplasm)
   D-Galactarate [periplasm] + H+ [periplasm] <=> D-Galactarate [cytosol] + H+ [cytosol]
   Genes: NP_457358.1

106. D-galactose transport in via proton symport (periplasm)
   D-Galactose [periplasm] + H+ [periplasm] => D-Galactose [cytosol] + H+ [cytosol]
   Genes: NP_457483.1

107. D-galacturonate transport via proton symport, reversible (periplasm)
   D-Galacturonate [periplasm] + H+ [periplasm] <=> D-Galacturonate [cytosol] + H+ [cytosol]
   Genes: NP_457529.1

108. D-Glucosamine 6-phosphate transport via phosphate antiport (periplasm)
   2 Phosphate [cytosol] + D-Glucosamine 6-phosphate [periplasm] => D-Glucosamine 6-phosphate [cytosol] + 2 Phosphate [periplasm]
   Genes: NP_458150.1

109. D-gluconate transport via proton symport, reversible (periplasm)
   D-Gluconate [periplasm] + H+ [periplasm] <=> D-Gluconate [cytosol] + H+ [cytosol]
   Genes: NP_458136.1 or NP_458378.1 or NP_458392.1

110. D-glucarate transport via proton symport, reversible (periplasm)
   D-Glucarate [periplasm] + H+ [periplasm] <=> D-Glucarate [cytosol] + H+ [cytosol]
   Genes: NP_457358.1

111. D-glucose transport in via proton symport (periplasm)
   D-Glucose [periplasm] + H+ [periplasm] => D-Glucose [cytosol] + H+ [cytosol]
   Genes: NP_457483.1

112. D-glucuronate transport via proton symport, reversible (periplasm)
   D-Glucuronate [periplasm] + H+ [periplasm] <=> D-Glucuronate [cytosol] + H+ [cytosol]
   Genes: NP_454774.1 or NP_457529.1

113. L-glutamine transport via ABC system (periplasm), EC 3.6.3.21
   ATP [cytosol] + H2O [cytosol] + L-Glutamine [periplasm] => ADP [cytosol] + L-Glutamine [cytosol] + H+ [cytosol] + Phosphate [cytosol]
   Genes: NP_455363.1 and NP_455364.1 and NP_455365.1

114. L-glutamate transport via ABC system (periplasm), EC 3.6.3.21
   ATP [cytosol] + H2O [cytosol] + L-Glutamate [periplasm] => ADP [cytosol] + L-Glutamate [cytosol] + H+ [cytosol] + Phosphate [cytosol]
   Genes: NP_455231.1 and NP_455232.1 and NP_455233.1 and NP_455234.1

115. 4-aminobutyrate/glutamate antiport (periplasm)
   4-Aminobutanoate [cytosol] + L-Glutamate [periplasm] <=> L-Glutamate [cytosol] + 4-Aminobutanoate [periplasm]
   Genes: NP_456901.1

116. 4-aminobutyrate transport in via proton symport (periplasm)
   4-Aminobutanoate [periplasm] + H+ [periplasm] => 4-Aminobutanoate [cytosol] + H+ [cytosol]
   Genes: NP_457192.1

117. L-glutamate transport via proton symport, reversible (periplasm)
   L-Glutamate [periplasm] + H+ [periplasm] <=> L-Glutamate [cytosol] + H+ [cytosol]
   Genes: NP_458582.1

118. Na+/glutamate symport (periplasm)
   L-Glutamate [periplasm] + Sodium [periplasm] => L-Glutamate [cytosol] + Sodium [cytosol]
   Genes: NP_458182.1

119. Glyceraldehyde facilitated diffusion (periplasm)
   D-Glyceraldehyde [periplasm] <=> D-Glyceraldehyde [cytosol]
   Genes: NP_457965.1

120. Glycine betaine transport via ABC system (periplasm)
   ATP [cytosol] + H2O [cytosol] + Glycine betaine [periplasm] => ADP [cytosol] + Glycine betaine [cytosol] + H+ [cytosol] + Phosphate [cytosol]
   Genes: (NP_455985.1 and NP_455986.1 and NP_455988.1) or (NP_455986.1 and NP_455987.1 and NP_455988.1) or (NP_456722.1 and NP_456723.1 and NP_456724.1 and NP_456725.1)

121. Glycine betaine transport via proton symport (periplasm)
   Glycine betaine [periplasm] + H+ [periplasm] => Glycine betaine [cytosol] + H+ [cytosol]
   Genes: NP_458589.1

122. Sn-Glycerol 2-phosphate transport via ABC system (periplasm)
   ATP [cytosol] + H2O [cytosol] + Glycerol 2-phosphate [periplasm] => ADP [cytosol] + Glycerol 2-phosphate [cytosol] + H+ [cytosol] + Phosphate [cytosol]
   Genes: NP_458362.1 and NP_458363.1 and NP_458364.1 and NP_458365.1

123. Sn-Glycerol 3-phosphate transport via ABC system (periplasm), EC 3.6.3.20
   ATP [cytosol] + H2O [cytosol] + Glycerol 3-phosphate [periplasm] => ADP [cytosol] + Glycerol 3-phosphate [cytosol] + H+ [cytosol] + Phosphate [cytosol]
   Genes: NP_458362.1 and NP_458363.1 and NP_458364.1 and NP_458365.1

124. Glycerol-3-phosphate : phosphate antiporter (periplasm)
   Phosphate [cytosol] + Glycerol 3-phosphate [periplasm] => Glycerol 3-phosphate [cytosol] + Phosphate [periplasm]
   Genes: NP_456826.1

125. D-glycerate transport via proton symport, reversible (periplasm)
   (R)-Glycerate [periplasm] + H+ [periplasm] <=> (R)-Glycerate [cytosol] + H+ [cytosol]
   Genes: NP_457358.1

126. Glycolate transport via proton symport, reversible (periplasm)
   Glycolate [periplasm] + H+ [periplasm] <=> Glycolate [cytosol] + H+ [cytosol]
   Genes: NP_455161.1 or NP_458234.1

127. Glycolate transport via sodium symport (periplasm)
   Glycolate [periplasm] + Sodium [periplasm] => Glycolate [cytosol] + Sodium [cytosol]
   Genes: NP_458571.1

128. Glycerol transport via channel (periplasm)
   Glycerol [cytosol] <=> Glycerol [periplasm]
   Genes: NP_457965.1 (can also be spontaneous)

129. Glycine transport in via proton symport (periplasm)
   Glycine [periplasm] + H+ [periplasm] => Glycine [cytosol] + H+ [cytosol]
   Genes: NP_457817.1 or NP_458832.1

130. Glycine transport in via sodium symport (periplasm)
   Glycine [periplasm] + Sodium [periplasm] => Glycine [cytosol] + Sodium [cytosol]
   Genes: NP_454616.1

131. Guanosine transport in via proton symport (periplasm)
   Guanosine [periplasm] + H+ [periplasm] => Guanosine [cytosol] + H+ [cytosol]
   Genes: NP_457506.1

132. Guanine transport in via proton symport (periplasm)
   Guanine [periplasm] + H+ [periplasm] => Guanine [cytosol] + H+ [cytosol]
   Genes: NP_458181.1

133. H2O transport via diffusion (periplasm)
   H2O [periplasm] <=> H2O [cytosol]
   Genes: none (spontaneous)

134. H2s transport (periplasm)
   Hydrogen sulfide [cytosol] => Hydrogen sulfide [periplasm]
   Genes: none (spontaneous)

135. Hydrogen transport diffusion (periplasm)
   H2 [periplasm] <=> H2 [cytosol]
   Genes: none (spontaneous)

136. Hexanoate transport via proton symport, reversible (periplasm)
   H+ [periplasm] + Hexanoate (n-C6:0) [periplasm] <=> H+ [cytosol] + Hexanoate (n-C6:0) [cytosol]

137. L-histidine transport via ABC system (periplasm), EC 3.6.3.21
   ATP [cytosol] + H2O [cytosol] + L-Histidine [periplasm] => ADP [cytosol] + H+ [cytosol] + L-Histidine [cytosol] + Phosphate [cytosol]
   Genes: NP_456893.1 and NP_456894.1 and NP_456895.1 and NP_456896.1

138. L-histidine reversible transport via proton symport (periplasm)
   H+ [periplasm] + L-Histidine [periplasm] <=> H+ [cytosol] + L-Histidine [cytosol]
   Genes: NP_454764.1

139. L-homoserineserine efflux via proton symport
   L-Homoserine [cytosol] + H+ [periplasm] => H+ [cytosol] + L-Homoserine [periplasm]
   Genes: NP_455367.1 or NP_456241.1 or NP_457791.1

140. 3-(3-hydroxyphenyl)propionate transport via proton symport, reversible (periplasm)
   3-(3-hydroxy-phenyl)propionate [periplasm] + H+ [periplasm] <=> 3-(3-hydroxy-phenyl)propionate [cytosol] + H+ [cytosol]

141. ICITt kt
   H+ [periplasm] + Isocitrate [periplasm] <=> H+ [cytosol] + Isocitrate [cytosol]
   Genes: NP_455250.1

142. L-idonate transport via proton symport, reversible (periplasm), EC 3.6.3
   H+ [periplasm] + L-Idonate [periplasm] <=> H+ [cytosol] + L-Idonate [cytosol]

143. L-isoleucine reversible transport via proton symport (periplasm)
   H+ [periplasm] + L-Isoleucine [periplasm] <=> H+ [cytosol] + L-Isoleucine [cytosol]
   Genes: NP_454993.1

144. Inosine transport in via proton symport (periplasm)
   H+ [periplasm] + Inosine [periplasm] <=> H+ [cytosol] + Inosine [cytosol]
   Genes: NP_456958.1 or NP_457506.1

145. KDO(2)-lipid IV A transport via ABC system (periplasm)
   ATP [cytosol] + H2O [cytosol] + KDO(2)-lipid IV(A) [cytosol] => ADP [cytosol] + H+ [cytosol] + Phosphate [cytosol] + KDO(2)-lipid IV(A) [periplasm]
   Genes: NP_455058.1 or NP_455471.1

146. L-alanyl-D-glutamate transport in via proton symport (periplasm)
   L-alanine-D-glutamate [periplasm] + H+ [periplasm] => L-alanine-D-glutamate [cytosol] + H+ [cytosol]
   Genes: NP_455269.1 or NP_456078.1 or NP_457090.1 or NP_458325.1

147. L-alanyl-L-glutamate transport in via proton symport (periplasm)
   L-alanine-L-glutamate [periplasm] + H+ [periplasm] => L-alanine-L-glutamate [cytosol] + H+ [cytosol]
   Genes: NP_455269.1 or NP_456078.1 or NP_457090.1 or NP_458325.1

148. Lactose transport via proton aniport (periplasm)
   Lactose [cytosol] + H+ [periplasm] => H+ [cytosol] + Lactose [periplasm]
   Genes: NP_455958.1 or NP_456765.1

149. L-leucine transport via ABC system (periplasm)
   ATP [cytosol] + H2O [cytosol] + L-Leucine [periplasm] => ADP [cytosol] + H+ [cytosol] + L-Leucine [cytosol] + Phosphate [cytosol]
   Genes: NP_458356.1 and NP_458357.1 and NP_458358.1 and NP_458359.1 and NP_458360.1

150. L-leucine reversible transport via proton symport (periplasm)
   H+ [periplasm] + L-Leucine [periplasm] <=> H+ [cytosol] + L-Leucine [cytosol]
   Genes: NP_454993.1

151. Lipoate transport via proton symport (periplasm)
   H+ [periplasm] + Lipoate [periplasm] => H+ [cytosol] + Lipoate [cytosol]

152. L-lactate reversible transport via proton symport (periplasm)
   H+ [periplasm] + L-Lactate [periplasm] <=> H+ [cytosol] + L-Lactate [cytosol]
   Genes: NP_455161.1 or NP_458234.1

153. L-Lyxose transport via proton symport (periplasm)
   H+ [periplasm] + L-Lyxose [periplasm] => H+ [cytosol] + L-Lyxose [cytosol]
   Genes: NP_458000.1

154. D-Malate transport via proton symport (2 H) (periplasm)
   2 H+ [periplasm] + D-Malate [periplasm] => 2 H+ [cytosol] + D-Malate [cytosol]
   Genes: NP_458305.1

155. Malate transport via proton symport (2 H) (periplasm)
   2 H+ [periplasm] + L-Malate [periplasm] => 2 H+ [cytosol] + L-Malate [cytosol]
   Genes: NP_458305.1